Arginine and proline metabolism in Homo sapiens
Subsystem of NCI_H226 (SysBioChalmers/EnzymeConstrained_humanModels), a genome-scale metabolic model of Homo sapiens. It holds 52 reactions and 37 genes.

1. HMR_3816, EC 3.5.3.1
   arginine + H2O -> ornithine + urea  (cytosol)
   Genes: ARG2
   Evidence: PMID 12055339, 3583682, 743206, 9144563

2. HMR_4212, EC 4.1.1.17
   H+ + ornithine -> CO2 + putrescine  (cytosol)
   Genes: ODC1
   Evidence: PMID 10623504, 15670771, 6853503, 8608396

3. HMR_4075, EC 2.5.1.16
   putrescine + S-adenosylmethioninamine -> 5-methylthioadenosine + H+ + spermidine  (cytosol)
   Genes: SRM
   Evidence: PMID 2730590, 3109311

4. HMR_5384, EC 2.4.2.28
   5-methylthioadenosine + Pi -> adenine + methylthioribose-1p  (cytosol)
   Genes: MTAP
   Evidence: PMID 1903946, 415762, 5378381, 7732755

5. HMR_4077, EC 2.5.1.16, 2.5.1.22
   S-adenosylmethioninamine + spermidine -> 5-methylthioadenosine + H+ + spermine  (cytosol)
   Genes: SMS or SRM
   Evidence: PMID 2730590, 3109311

6. HMR_6938, EC 2.3.1.57
   CoA + H+ + N1-acetylspermidine <-> acetyl-CoA + spermidine  (cytosol)
   Genes: SAT1 or SAT2
   Evidence: PMID 10978316

7. HMR_8603, EC 2.3.1.57
   acetyl-CoA + putrescine -> CoA + H+ + N-acetylputrescine  (cytosol)
   Genes: SAT1 or SAT2

8. HMR_8604, EC 1.4.3.4
   H2O + N-acetylputrescine + O2 -> H+ + H2O2 + N4-acetylaminobutanal + NH3  (cytosol)
   Genes: AOC3 or AOC2

9. HMR_8605, EC 1.2.1.3
   H2O + N4-acetylaminobutanal + NAD+ -> 4-acetamidobutanoate + 2 H+ + NADH  (cytosol)
   Genes: ALDH3A2 or ALDH2 or ALDH1B1 or ALDH9A1 or ALDH7A1

10. HMR_6965, EC 2.5.1.46
   dehydrospermidine + H+ + NADH <-> NAD+ + spermidine  (cytosol)
   Genes: DHPS
   Evidence: PMID 9188485

11. HMR_8606, EC 1.4.3.22
   H2O + O2 + putrescine -> 4-aminobutanal + H+ + H2O2 + NH3  (cytosol)
   Genes: AOC2

12. HMR_8425, EC 3.5.1.14
   H2O + N-acetylornithine <-> acetate + ornithine  (cytosol)
   Genes: ABHD14A-ACY1 or ACY1

13. HMR_3819, EC 1.5.1.12
   1-pyrroline-5-carboxylate + H+ + H2O <-> L-glutamate 5-semialdehyde  (cytosol)
   Genes: ALDH4A1

14. HMR_3820, EC 1.5.1.12
   1-pyrroline-5-carboxylate + H+ + H2O <-> L-glutamate 5-semialdehyde  (mitochondria)
   Genes: ALDH4A1
   Evidence: PMID 1286669, 2211729, 8621661

15. HMR_3806, EC 1.5.1.12
   glutamate + 2 H+ + NADH <-> H2O + L-glutamate 5-semialdehyde + NAD+  (mitochondria)
   Genes: ALDH4A1
   Evidence: PMID 1286669, 2211729

16. HMR_3807, EC 2.6.1.13
   AKG + ornithine <-> glutamate + L-glutamate 5-semialdehyde  (mitochondria)
   Genes: OAT
   Evidence: PMID 11465067, 3816496, 6819292

17. HMR_3895, EC 2.7.2.11
   ATP + glutamate -> ADP + glutamyl-5-phosphate  (mitochondria)
   Genes: ALDH18A1
   Evidence: PMID 10736367, 8761662

18. HMR_3897, EC 1.2.1.41
   glutamyl-5-phosphate + H+ + NADPH -> L-glutamate 5-semialdehyde + NADP+ + Pi  (mitochondria)
   Genes: ALDH18A1
   Evidence: PMID 10736367, 8761662

19. HMR_3833, EC 1.5.1.2
   1-pyrroline-5-carboxylate + 2 H+ + NADPH -> NADP+ + proline  (cytosol)
   Genes: PYCR3 or PYCR2 or PYCR1
   Evidence: PMID 12514185, 2722838, 3768405, 6250440

20. HMR_4776, EC 1.14.11.2
   AKG + O2 + proline -> CO2 + succinate + trans-4-hydroxy-L-proline  (cytosol)
   Genes: P4HA2 or P4HA1 or P4HA3

21. HMR_4778, EC 1.5.1.2
   NAD+ + trans-4-hydroxy-L-proline -> 2 H+ + L-1-pyrroline-3-hydroxy-5-carboxylate + NADH  (cytosol)
   Genes: PYCR3 or PYCR2 or PYCR1
   Evidence: PMID 12514185, 3768405, 6250440, 675382

22. HMR_4780, EC 1.5.1.2
   NADP+ + trans-4-hydroxy-L-proline -> 2 H+ + L-1-pyrroline-3-hydroxy-5-carboxylate + NADPH  (cytosol)
   Genes: PYCR3 or PYCR2 or PYCR1
   Evidence: PMID 12514185, 3768405, 6250440, 675382

23. HMR_3835, EC 1.5.1.2
   1-pyrroline-5-carboxylate + 2 H+ + NADH -> NAD+ + proline  (cytosol)
   Genes: PYCR3 or PYCR2 or PYCR1
   Evidence: PMID 12376638, 12514185, 16730026, 3768405, 6250440, 9003320

24. HMR_3837, EC 1.5.1.2
   1-pyrroline-5-carboxylate + 2 H+ + NADH -> NAD+ + proline  (mitochondria)
   Genes: PYCR3 or PYCR2 or PYCR1

25. L-Proline, 2-Oxoglutarate:Oxygen Oxidoreductase (4-Hydroxylating), EC 1.14.11.2
   AKG + O2 + proline -> CO2 + succinate + trans-4-hydroxy-L-proline  (mitochondria)
   Genes: P4HA2 or P4HA1 or P4HA3

26. HMR_4779, EC 1.5.1.2
   NAD+ + trans-4-hydroxy-L-proline -> 2 H+ + L-1-pyrroline-3-hydroxy-5-carboxylate + NADH  (mitochondria)
   Genes: PYCR3 or PYCR2 or PYCR1
   Evidence: PMID 12514185, 3768405, 6250440, 675382

27. HMR_4784, EC 1.5.1.12
   2 H2O + L-1-pyrroline-3-hydroxy-5-carboxylate + NAD+ -> H+ + L-erythro-4-hydroxyglutamate + NADH  (mitochondria)
   Genes: ALDH4A1
   Evidence: PMID 1286669, 15535970, 2211729

28. HMR_4786, EC 2.6.1.1, 2.6.1.23
   AKG + L-erythro-4-hydroxyglutamate -> 4-hydroxy-2-oxoglutarate + glutamate  (mitochondria)
   Genes: GOT1 or GOT2

29. HMR_4787, EC 4.1.3.16
   4-hydroxy-2-oxoglutarate -> glyoxalate + pyruvate  (mitochondria)
   Genes: HOGA1

30. HMR_8097, EC 1.5.1.12
   2 H+ + L-erythro-4-hydroxyglutamate + NADH <-> H2O + L-4-hydroxyglutamate semialdehyde + NAD+  (mitochondria)
   Genes: ALDH4A1

31. HMR_8096, EC 1.5.1.12
   H+ + H2O + L-1-pyrroline-3-hydroxy-5-carboxylate <-> L-4-hydroxyglutamate semialdehyde  (mitochondria)
   Genes: ALDH4A1

32. HMR_8098, EC 2.6.1.21
   L-erythro-4-hydroxyglutamate + OAA -> 4-hydroxy-2-oxoglutarate + aspartate  (mitochondria)
   Genes: GOT2

33. HMR_4785, EC 1.5.1.12
   2 H2O + L-1-pyrroline-3-hydroxy-5-carboxylate + NADP+ -> H+ + L-erythro-4-hydroxyglutamate + NADPH  (mitochondria)
   Genes: ALDH4A1
   Evidence: PMID 1286669, 2211729

34. HMR_4781, EC 1.5.1.2
   NADP+ + trans-4-hydroxy-L-proline -> 2 H+ + L-1-pyrroline-3-hydroxy-5-carboxylate + NADPH  (mitochondria)
   Genes: PYCR3 or PYCR2 or PYCR1
   Evidence: PMID 12514185, 3768405, 6250440, 675382

35. HMR_3956, EC 4.2.1.1
   CO2 + H2O -> H+ + HCO3-  (mitochondria)
   Genes: CA5B

36. HMR_4073, EC 4.1.1.50
   H+ + SAM -> CO2 + S-adenosylmethioninamine  (cytosol)
   Genes: AMD1
   Evidence: PMID 1764068

37. HMR_4191, EC 4.1.1.19
   arginine + H+ -> agmatine + CO2  (mitochondria)
   Genes: AZIN2
   Evidence: PMID 10800966, 14738999

38. L-Ornithine Carboxy-Lyase (Putrescine-Forming), EC 4.1.1.17
   H+ + ornithine -> CO2 + putrescine  (extracellular)
   Genes: ODC1
   Evidence: PMID 10623504, 15670771, 6853503, 8608396

39. HMR_4423, EC 1.4.3.10, 1.4.3.6
   H2O + O2 + putrescine -> 4-aminobutanal + H+ + H2O2 + NH3  (extracellular)
   Genes: AOC3 or AOC2
   Evidence: PMID 12072962, 15795708, 17006978, 6403048

40. HMR_4583, EC 2.1.1.2
   creatine + H+ + SAH <-> guanidinoacetate + SAM  (cytosol)
   Genes: GAMT
   Evidence: PMID 11165387, 12969151, 13192118, 15465786, 8547310

41. HMR_6942, EC 1.4.3.6, 1.4.3.21, 1.4.3.22
   H2O + O2 + spermidine -> H+ + H2O2 + NH3 + spermidine monoaldehyde 1  (extracellular)
   Genes: AOC3 or AOC2
   Evidence: PMID 10047787, 7040832

42. HMR_6948, EC 1.4.3.6, 1.4.3.21, 1.4.3.22
   H2O + O2 + spermidine monoaldehyde 1 -> H+ + H2O2 + NH3 + spermidine dialdehyde  (extracellular)
   Genes: AOC3 or AOC2
   Evidence: PMID 7040832, 10047787

43. HMR_6945, EC 1.4.3.6, 1.4.3.21, 1.4.3.22
   H2O + O2 + spermidine -> H+ + H2O2 + NH3 + spermidine monoaldehyde 2  (extracellular)
   Genes: AOC3 or AOC2
   Evidence: PMID 7040832, 10047787

44. HMR_6951, EC 1.4.3.6, 1.4.3.21, 1.4.3.22
   H2O + O2 + spermidine monoaldehyde 2 -> H+ + H2O2 + NH3 + spermidine dialdehyde  (extracellular)
   Genes: AOC3 or AOC2
   Evidence: PMID 10047787, 7040832

45. HMR_6966, EC 2.5.1.46
   1,3-diaminopropane + 1-pyrroline <-> dehydrospermidine  (cytosol)
   Genes: DHPS
   Evidence: PMID 9188485

46. HMR_8426, EC 3.5.3.1
   arginine + H2O -> ornithine + urea  (mitochondria)
   Genes: ARG2

47. HMR_8427, EC 2.7.3.2
   ADP + creatine-phosphate + H+ <-> ATP + creatine  (mitochondria)
   Genes: CKB

48. HMR_8432, EC 1.5.8.3
   FAD + sarcosine + THF -> 5,10-methylene-THF + FADH2 + glycine  (mitochondria)
   Genes: SARDH

49. HMR_8609, EC 1.5.1.2
   1-pyrroline-5-carboxylate + 2 H+ + NADPH -> NADP+ + proline  (mitochondria)
   Genes: PYCR3 or PYCR2 or PYCR1

50. HMR_8607
   4-methylthio-2-oxobutanoic acid + glutamine + 2 H+ -> glutamate + methionine  (cytosol)

51. HMR_4606, EC 6.3.2.11
   4-aminobutyrate + ATP + histidine -> AMP + 2 H+ + homocarnosine + PPi  (cytosol)
   Genes: CARNS1
   Evidence: PMID 448355, 487087

52. HMR_4607, EC 3.4.13.18, 3.4.13.20
   H+ + H2O + homocarnosine -> 4-aminobutyrate + histidine  (cytosol)
   Genes: CNDP2
   Evidence: PMID 2334521, 4026801

Genes: ALDH4A1, OAT, ARG2, PYCR3, PYCR2, PYCR1, ALDH18A1, CA5B, AMD1, SRM, SMS, AZIN2, ODC1, AOC3, AOC2, GAMT, CARNS1, CNDP2, P4HA2, P4HA1, P4HA3, GOT1, GOT2, HOGA1, MTAP, SAT1, SAT2, DHPS, ABHD14A-ACY1, ACY1, CKB, SARDH, ALDH3A2, ALDH2, ALDH1B1, ALDH9A1, ALDH7A1